One subsystem of filtered-Reactions.tbl (DriesClose/Validation-PaRMMoSaHN), a genome-scale metabolic model of an organism or community that the file does not name: 4 reactions and 2 genes.

1. UDP-N-acetyl-D-glucosamine 2-epimerase, EC 5.1.3.14
   H2O + UDP-N-acetylglucosamine => UDP + N-Acetyl-D-mannosamine  (cytosol)
   Genes: MAHDIM_07225
   KEGG R00414; MetaNetX MNXR105025

2. UDP-N-acetyl-D-glucosamine 2-epimerase, EC 5.1.3.14
   UDP-N-acetylglucosamine <=> UDP-N-acetyl-D-mannosamine  (cytosol)
   Genes: MAHDIM_07225
   MetaNetX MNXR105024

3. N-acetyl-D-mannosamine N-acetylmannosaminohydrolase, EC 5.1.3.14
   H2O + UDP-N-acetyl-D-mannosamine => UDP + N-Acetyl-D-mannosamine  (cytosol)
   Genes: MAHDIM_07225
   MetaNetX MNXR107680

4. UDP-N-acetyl-D-glucosamine:undecaprenyl-phosphate N-acetyl-D-glucosamine phosphotransferase, EC 2.7.8.33
   UDP-N-acetylglucosamine + Undecaprenylphosphate <=> UMP + Undecaprenyl diphospho N-acetyl-glucosamine  (cytosol)
   Genes: MAHDIM_10180

Subsystem: Escherichia coli serotype O:1B/Salmonella enterica serotype O:42 O antigen biosynthesis